AGORA2 Escherichia coli DEC13A: Ascorbate and aldarate metabolism
Organism: Escherichia coli DEC13A
8 reactions and 12 genes.

1. 2-Dehydro-3-deoxy-L-arabinonate hydro-lyase (2DDPENTHL), EC 4.2.1.43
   2-Dehydro-3-deoxy-L-pentonate -> 2,5-Dioxopentanoate + H2O  (cytosol)
   Genes: BE02_RS11085 or BE02_RS11155 or WP_000048190.1 or WP_001140913.1

2. L-ascorbate 6-phosphate lactonase (ASCBPL), EC 3.1.1.-
   L-ascorbate-6-phosphate + H2O -> 3-keto-L-gulonate-6-phosphate + H+  (cytosol)
   Genes: BE02_RS00060

3. galactarate dehydratase (GALCTD), EC 4.2.1.42
   D-Galactarate -> 5-Dehydro-4-deoxy-D-glucarate + H2O  (cytosol)
   Genes: BE02_RS05685 or (BE02_RS02455 or WP_001226604.1)

4. 5-dehydro-4-deoxyglucarate aldolase (GLCRAL), EC 4.1.2.20
   5-Dehydro-4-deoxy-D-glucarate -> 2-Hydroxy-3-oxopropanoate + Pyruvate  (cytosol)
   Genes: BE02_RS05700

5. 2-dehydro-3-deoxyglucarate aldolase (EC 4.1.2.20) (2DH3DGLCA)
   2-Hydroxy-3-oxopropanoate + Pyruvate <-> 2-Dehydro-3-deoxy-D-glucarate  (cytosol)
   Genes: BE02_RS05700

6. glucarate dehydratase (GLCRD), EC 4.2.1.40
   D-glucarate(2-) -> 5-Dehydro-4-deoxy-D-glucarate + H2O  (cytosol)
   Genes: BE02_RS07590 or WP_000098237.1

7. D-glucarate hydro-lyase (GLCRHL), EC 4.2.1.40
   D-glucarate(2-) -> 2-Dehydro-3-deoxy-D-glucarate + H2O  (cytosol)
   Genes: WP_000098237.1 or BE02_RS07590

8. L-Gulono-1,4-lactone lactonohydrolase (LGCN14LACH)
   L-gulono-1,4-lactone + H2O <-> L-gulonate + H+  (cytosol)
   Genes: WP_000635545.1